One subsystem of SRR9220459.asm1 (Gibbons-Lab/2021_microbiome_course_data), a genome-scale metabolic model of an organism or community that the file does not name: 5 reactions and 4 genes.
The model file names no subsystems; reactions are grouped by the subsystem or pathway that their identifiers have in BiGG, VMH, KEGG or MetaCyc, so a group may be only a fragment of its pathway.

1. Adenylate kinase (d form)
   DAMP + DATP <-> 2 DADP  (cytosol)
   Genes: k141_442_23

2. ADPglucose diphosphatase, EC 3.6.1.13, 3.6.1.21, 3.6.1.9
   ADPglucose + H2O -> AMP + D-Glucose 1-phosphate + 2 H+  (cytosol)
   Genes: k141_454_3

3. Adenylate kinase
   CMP + CTP <-> 2 CDP  (cytosol)
   Genes: k141_442_23

4. Adenylate kinase
   CTP + DCMP <-> CDP + DCDP  (cytosol)
   Genes: k141_442_23

5. Sulfate adenylyltransferase, EC 2.7.7.4
   ATP + H+ + Sulfate -> Adenosine 5'-phosphosulfate + Diphosphate  (cytosol)
   Genes: k141_363_10 and k141_363_9

Subsystem: Nucleotides